One subsystem of 2420309.3 (emmamglass/Bacterial_Pathogens_GENRE_Database), a genome-scale metabolic model of Streptococcus sp. FDAARGOS_521: 3 reactions and 4 genes.
The model file names no subsystems; reactions are grouped by the subsystem or pathway that their identifiers have in BiGG, VMH, KEGG or MetaCyc, so a group may be only a fragment of its pathway.
The model names genes by KEGG entries, such as pam:PANA_1376. These are probably homologs, not this organism's own genes.

1. alkanesulfonate, reduced-FMN:oxygen oxidoreductase, EC 1.14.14.5
   Alkanesulfonate + O2 + FMNH2 <=> H2O + FMN + Sulfite + RCHO  (cytosol)
   Genes: pam:PANA_1376

2. thiosulfate:cyanide sulfurtranserase, EC 2.8.1.1
   HCN + H2S2O3 <=> Thiocyanate + H+ + Sulfite  (cytosol)
   Genes: fgu:SD28_01075

3. 3'-Phospho-5'-Adenylyl Sulfate 3'-Phosphohydrolase, EC 3.1.3.7
   H2O + 3-phosphoadenylylsulfate => Phosphate + APS  (cytosol)
   Genes: sag:SAG0537 or cdc:CD196_1175

Genes: pam:PANA_1376, sag:SAG0537, cdc:CD196_1175, fgu:SD28_01075

Subsystem: Sulfur metabolism